A KEGG organism pathway
Organism: Sphingopyxis sp. QXT-31 (Prokaryotes > Bacteria > Alphaproteobacteria > Sphingopyxis)
Genes are placed on KEGG's reference pathway by orthology. The organism may not use every step.

[Reaction sequence 1 (genes listed for only part of it)]
Step 1: L-Aspartate => 4-Phospho-L-aspartate. ATP + L-Aspartate <=> ADP + 4-Phospho-L-aspartate (R00480, EC 2.7.2.4). Catalysed by aspartate kinase: BWQ93_09630.
Step 2: 4-Phospho-L-aspartate => L-Aspartate 4-semialdehyde. L-Aspartate 4-semialdehyde + Orthophosphate + NADP+ <=> 4-Phospho-L-aspartate + NADPH + H+ (R02291, EC 1.2.1.11). Catalysed by aspartate-semialdehyde dehydrogenase: BWQ93_13240, BWQ93_18970.
Step 3: L-Aspartate 4-semialdehyde <=> L-Homoserine. L-Homoserine + NAD+ <=> L-Aspartate 4-semialdehyde + NADH + H+ (R01773, EC 1.1.1.3). Catalysed by homoserine dehydrogenase: BWQ93_16775. Alternatively: L-Homoserine + NADP+ <=> L-Aspartate 4-semialdehyde + NADPH + H+ (R01775, EC 1.1.1.3). Catalysed by homoserine dehydrogenase: BWQ93_16775.
Step 4: L-Homoserine <=> O-Succinyl-L-homoserine. Succinyl-CoA + L-Homoserine <=> CoA + O-Succinyl-L-homoserine (R01777, EC 2.3.1.46). Catalysed by homoserine O-acetyltransferase/O-succinyltransferase: BWQ93_07710, BWQ93_15750.
Step 5: O-Succinyl-L-homoserine => L-Cystathionine. Reaction R03260. No gene is listed for this step.
Step 6: From the product of step 3: L-Homoserine => O-Phospho-L-homoserine. Reaction R01771. No gene is listed for this step.
Step 7: O-Phospho-L-homoserine => L-Cystathionine. Reaction R13363. No gene is listed for this step.
Step 8: L-Cystathionine => L-Homocysteine. L-Cystathionine + H2O <=> L-Homocysteine + Ammonia + Pyruvate (R01286, EC 4.4.1.13). Catalysed by cysteine-S-conjugate beta-lyase: BWQ93_14950, BWQ93_15150, BWQ93_18035.
Step 9: L-Homocysteine => L-Methionine. 5-Methyltetrahydrofolate + L-Homocysteine <=> Tetrahydrofolate + L-Methionine (R00946, EC 2.1.1.13). Catalysed by 5-methyltetrahydrofolate--homocysteine methyltransferase: BWQ93_12015, BWQ93_12020. Alternatively: 5-Methyltetrahydropteroyltri-L-glutamate + L-Homocysteine <=> Tetrahydropteroyltri-L-glutamate + L-Methionine (R04405, EC 2.1.1.14). Catalysed by 5-methyltetrahydropteroyltriglutamate--homocysteine methyltransferase: BWQ93_06745.

[Reaction sequence 2 (genes listed for only part of it)]
Step 1: L-Methionine => S-Adenosyl-L-methionine. Orthophosphate + Diphosphate + S-Adenosyl-L-methionine <=> ATP + L-Methionine + H2O (R00177, EC 2.5.1.6). Catalysed by S-adenosylmethionine synthetase: BWQ93_18310.
Step 2: S-Adenosyl-L-methionine => S-Adenosyl-L-homocysteine. Reaction R04858. No gene is listed for this step.
Step 3: S-Adenosyl-L-homocysteine => L-Homocysteine. S-Adenosyl-L-homocysteine + H2O <=> Adenosine + L-Homocysteine (R00192, EC 3.13.2.1). Catalysed by adenosylhomocysteinase: BWQ93_13125.
Step 4: L-Serine + L-Homocysteine => L-Cystathionine. Reaction R01290. No gene is listed for this step.

[Further reactions]
- 5'-Methylthioadenosine => 5-Methylthio-D-ribose. 5'-Methylthioadenosine + H2O <=> Adenine + 5-Methylthio-D-ribose (R01401, EC 3.2.2.9). Catalysed by adenosylhomocysteine nucleosidase: BWQ93_00900.
- 5'-Methylthioadenosine => S-Methyl-5-thio-D-ribose 1-phosphate. 5'-Methylthioadenosine + Orthophosphate <=> Adenine + S-Methyl-5-thio-D-ribose 1-phosphate (R01402, EC 2.4.2.28). Catalysed by purine-nucleoside/S-methyl-5'-thioadenosine phosphorylase / adenosine deaminase: BWQ93_19690.
- S-Adenosyl-L-homocysteine => S-Ribosyl-L-homocysteine. S-Adenosyl-L-homocysteine + H2O <=> S-Ribosyl-L-homocysteine + Adenine (R00194, EC 3.2.2.9). Catalysed by adenosylhomocysteine nucleosidase: BWQ93_00900.
- L-Serine <=> O-Acetyl-L-serine. L-Serine + Acetyl-CoA <=> O-Acetyl-L-serine + CoA (R00586, EC 2.3.1.30). Catalysed by serine O-acetyltransferase: BWQ93_04130, BWQ93_14895.
- L-Methionine => Methanethiol. L-Methionine + H2O <=> Methanethiol + Ammonia + 2-Oxobutanoate (R00654, EC 4.4.1.11). Catalysed by methionine-gamma-lyase: BWQ93_19680.
- L-Homoserine => O-Acetyl-L-homoserine. Acetyl-CoA + L-Homoserine <=> CoA + O-Acetyl-L-homoserine (R01776, EC 2.3.1.31). Catalysed by homoserine O-acetyltransferase/O-succinyltransferase: BWQ93_07710, BWQ93_15750.
- 2-Oxobutanoate <=> (S)-2-Aminobutanoate. (S)-2-Aminobutanoate + 2-Oxoglutarate <=> 2-Oxobutanoate + L-Glutamate (R10991, EC 2.6.1.42). Catalysed by branched-chain amino acid aminotransferase: BWQ93_07230, BWQ93_11865.
- (S)-2-Aminobutanoate => gamma-L-Glutamyl-L-2-aminobutyrate. ATP + L-Glutamate + (S)-2-Aminobutanoate <=> ADP + Orthophosphate + gamma-L-Glutamyl-L-2-aminobutyrate (R10993, EC 6.3.2.2). Catalysed by glutamate---cysteine ligase: BWQ93_17600.
- O-Succinyl-L-homoserine => L-Homocysteine. O-Succinyl-L-homoserine + Hydrogen sulfide <=> L-Homocysteine + Succinate (R01288, EC 2.5.1.-). Catalysed by O-succinylhomoserine sulfhydrylase: BWQ93_06285.
- L-Cysteine <=> Pyruvate. L-Cysteine + H2O <=> Hydrogen sulfide + Pyruvate + Ammonia (R00782, EC 4.4.1.13). Catalysed by cysteine-S-conjugate beta-lyase: BWQ93_14950, BWQ93_15150, BWQ93_18035.
- 3-Sulfino-L-alanine => 3-Sulfinylpyruvate. 3-Sulfino-L-alanine + 2-Oxoglutarate <=> 3-Sulfinylpyruvate + L-Glutamate (R02619, EC 2.6.1.1). Catalysed by aspartate aminotransferase: BWQ93_12920.
- Mercaptopyruvate => Pyruvate. Mercaptopyruvate + Thioredoxin <=> Hydrogen sulfide + Pyruvate + Thioredoxin disulfide (R03105, EC 2.8.1.2). Catalysed by thiosulfate/3-mercaptopyruvate sulfurtransferase: BWQ93_18025.
- L-Cysteine <=> Mercaptopyruvate. L-Cysteine + 2-Oxoglutarate <=> Mercaptopyruvate + Glutamate (R00896, EC 2.6.1.1). Catalysed by aspartate aminotransferase: BWQ93_12920.
- L-Cysteate <=> 3-Sulfopyruvate. L-Cysteate + 2-Oxoglutarate <=> 3-Sulfopyruvate + L-Glutamate (R02433, EC 2.6.1.1). Catalysed by aspartate aminotransferase: BWQ93_12920.
- L-Cysteine <=> D-Cysteine (R00903, EC 5.1.1.10). Catalysed by amino-acid racemase: BWQ93_08080.
- L-Cystine => Thiocysteine. L-Cystine + H2O <=> Pyruvate + Ammonia + Thiocysteine (R02408, EC 4.4.1.13). Catalysed by cysteine-S-conjugate beta-lyase: BWQ93_14950, BWQ93_15150, BWQ93_18035.
- L-Serine => Dehydroalanine. L-Serine <=> Dehydroalanine + H2O (R00590, EC 4.3.1.17). Catalysed by L-serine dehydratase: BWQ93_12175.
- O-Phospho-L-serine <=> 3-Phosphonooxypyruvate. O-Phospho-L-serine + 2-Oxoglutarate <=> 3-Phosphonooxypyruvate + L-Glutamate (R04173, EC 2.6.1.52). Catalysed by phosphoserine aminotransferase: BWQ93_19875.
- 3-Phosphonooxypyruvate <=> 3-Phospho-D-glycerate. 3-Phospho-D-glycerate + NAD+ <=> 3-Phosphonooxypyruvate + NADH + H+ (R01513, EC 1.1.1.95). Catalysed by D-3-phosphoglycerate dehydrogenase / 2-oxoglutarate reductase: BWQ93_19870.
- L-Methionine S-oxide => L-Methionine. L-Methionine + Thioredoxin disulfide + H2O <=> L-Methionine S-oxide + Thioredoxin (R02025, EC 1.8.4.14). Catalysed by L-methionine (R)-S-oxide reductase: BWQ93_12235.
- (2R)-3-Sulfolactate <=> 3-Sulfopyruvate. (2R)-3-Sulfolactate + NAD+ <=> 3-Sulfopyruvate + NADH + H+ (R07136, EC 1.1.1.37). Catalysed by malate dehydrogenase: BWQ93_11265.

[Other genes on the map]
- BWQ93_00465: cysteine synthase
- BWQ93_05175: cysteine synthase

The pathway described above: Cysteine and methionine metabolism - Sphingopyxis sp. QXT-31
KEGG pathway sphq00270
Class: Metabolism > Amino acid metabolism

[Modules complete in this genome]
- Cysteine biosynthesis, serine => cysteine (M00021)
